The Consensus Genome-Scale Metabolic Model of Yeast (saranicolesousa/S4WC), a genome-scale metabolic model of Saccharomyces cerevisiae S288C: subsystems with one or two reactions

- zymosterol [extracellular] <=> zymosterol [cell envelope]. zymosterol transport, encoded by PDR11 or AUS1. PMID 12077145.
Subsystem: Transport [e, ce]

- H+ + NADPH + trans-2,trans-4-dodecadienoyl-CoA => NADP(+) + trans-dodec-3-enoyl-CoA in the peroxisome. 2,4-dienoyl-CoA reductase (trans-2,trans-4-dodecadienoyl-CoA) (EC 1.3.1.34), encoded by SPS19. PMID 12697341.
- H+ + NADPH + trans-2,trans-4-tetradecadienoyl-CoA => NADP(+) + trans-tetradec-3-enoyl-CoA in the peroxisome. 2,4-dienoyl-CoA reductase (trans-2,trans-4-tetradecadienoyl-CoA) (EC 1.3.1.34), encoded by SPS19. PMID 12697341.
Subsystem: Ascospore biosynthesis

- 2 H+ + 2 superoxide => hydrogen peroxide + oxygen in the mitochondrion. superoxide:superoxide oxidoreductase (EC 1.15.1.1), encoded by SOD2. added after new annotation (PR #142) | rxnDirection curated (PR #227)
- 2 H+ + 2 superoxide => hydrogen peroxide + oxygen in the cytoplasm. superoxide:superoxide oxidoreductase (EC 1.15.1.1), encoded by SOD1. added after new annotation (PR #142) | rxnDirection curated (PR #227)
Subsystem: Superoxide metabolism

- Zn(2+) [mitochondrion] <=> Zn(2+) [vacuole]. Zinc transporter YKE4, encoded by ZRC1 or COT1. added after new annotation (PR #142)
Subsystem: Transport [m, v]

- NADP(+) + (S)-benzoin <=> H+ + NADPH + benzil in the cytoplasm. Benzil reductase ((S)-benzoin forming) IRC24 (EC 1.1.1.320) (Increased recombination centers protein 24), encoded by IRC24. added after new annotation (PR #142)
- H2O + Benzamide <=> ammonium + Benzoate in the cytoplasm. Acylamide aminohydrolase (EC 3.5.1.4), encoded by AMD2. added after new annotation (PR #142)
Subsystem: Other

- ATP + bicarbonate + L-threonine => diphosphate + H2O + L-Threonylcarbamoyladenylate in the cytoplasm. ATP:L-threonyl,bicarbonate adenylyltransferase (EC 2.7.7.87), encoded by SUA5. added after new annotation (PR #142)
Subsystem: Threonylcarbamoyladenosine metabolism

- H2O + 8-oxo-dGTP => diphosphate + H+ + 8-oxo-dGMP in the peroxisome. 8-oxo-dGTP diphosphohydrolase (EC 3.6.1.55), encoded by PCD1. added after new annotation (PR #142) | model.S(608,3642) curated (PR #222) | rxnDirection curated (PR #227)
Subsystem: DNA repair

- 2 H2O + NAD + D-Glucuronolactone => 3 H+ + NADH + D-Glucarate in the cytoplasm. D-Glucuronolactone:NAD+ oxidoreductase (EC 1.2.1.3), encoded by HFD1. added after new annotation (PR #142) | rxnDirection curated (PR #227)
- H2O + NAD + 4-Trimethylammoniobutanal <=> 2 H+ + NADH + 4-Trimethylammoniobutanoate in the cytoplasm. 4-Trimethylammoniobutanal:NAD+ 1-oxidoreductase; 4-Trimethylammoniobutanal:NAD+ oxidoreductase (EC 1.2.1.3), encoded by HFD1. added after new annotation (PR #142) | model.S(601,3658) curated (PR #222)
Subsystem: Ascorbate and aldarate metabolism

- H2O + NAD + 2-trans,6-trans-Farnesal <=> 2 H+ + NADH + Farnesoic acid in the cytoplasm. farnesal:NAD+ oxidoreductase (EC 1.2.1.3), encoded by HFD1. added after new annotation (PR #142) | model.S(601,3668) curated (PR #222)
Subsystem: Insect hormone biosynthesis

- H2O + cysteamine S-phosphate => phosphate + cysteamine in the cytoplasm. alkaline phosphatase (EC 3.1.3.-), no gene assigned. added after the Biolog update (PR #149); rhea:37251;cysteamine S-phosphate_P Source
- oxygen + cysteamine => H+ + hypotaurine in the cytoplasm. Cysteamine:oxygen oxidoreductase (EC 1.13.11.19), no gene assigned. added after the Biolog update (PR #149); rhea:14409;cysteamine S-phosphate_P Source
Subsystem: Taurine and hypotaurine metabolism

- hydrogen sulfide [cytoplasm] => hydrogen sulfide [extracellular]. hydrogen sulfide transport, encoded by SOA1. Sulfur volatiles curation (PR #296)
- taurocholate [extracellular] => taurocholate [cytoplasm]. taurocholate transport, encoded by SOA1. Sulfur volatiles curation (PR #296)
Subsystem: Transport[c, e]

- heme a [cytoplasm] <=> heme a [extracellular]. heme a transport, cytoplasm-extracellular, no gene assigned.
Subsystem: Transport between c and e